C5-Branched dibasic acid metabolism - Neisseria meningitidis 053442 (serogroup C)
KEGG pathway nmn00660
Organism: Neisseria meningitidis 053442 (serogroup C) (Prokaryotes > Bacteria > Betaproteobacteria > Neisseria)
Projected from a reference pathway through KEGG orthologs, so not all of it need apply to this organism.
Class: Metabolism > Carbohydrate metabolism

## Isoleucine biosynthesis, pyruvate => 2-oxobutanoate (module M00535, partly present)
1) Pyruvate => (R)-2-Methylmalate. Reaction R07399. No gene is listed for this step.
2) (R)-2-Methylmalate <=> 2-Methylmaleate. (R)-2-Methylmalate <=> 2-Methylmaleate + H2O (R03896, EC 4.2.1.35). Catalysed by 3-isopropylmalate/(R)-2-methylmalate dehydratase large subunit: leuC (NMCC_1159); 3-isopropylmalate/(R)-2-methylmalate dehydratase small subunit: leuD (NMCC_1161).
3) 2-Methylmaleate <=> D-erythro-3-Methylmalate. 2-Methylmaleate + H2O <=> D-erythro-3-Methylmalate (R03898, EC 4.2.1.35). Catalysed by 3-isopropylmalate/(R)-2-methylmalate dehydratase large subunit: leuC; 3-isopropylmalate/(R)-2-methylmalate dehydratase small subunit: leuD.
4) D-erythro-3-Methylmalate <=> 2-Oxobutanoate. 2-Oxobutanoate + CO2 + NADH + H+ <=> D-erythro-3-Methylmalate + NAD+ (R00994, EC 1.1.1.85). Catalysed by 3-isopropylmalate dehydrogenase: leuB (NMCC_1164).

## Further reactions
  Pyruvate => (S)-2-Acetolactate. (S)-2-Acetolactate + CO2 <=> 2 Pyruvate (R00226, EC 2.2.1.6). Catalysed by acetolactate synthase I/II/III large subunit: ilvI (NMCC_1480); acetolactate synthase I/III small subunit: ilvH (NMCC_1479).
  Itaconate <=> Itaconyl-CoA. ATP + Itaconate + CoA <=> ADP + Orthophosphate + Itaconyl-CoA (R02404, EC 6.2.1.5). Catalysed by succinyl-CoA synthetase alpha subunit: sucD (NMCC_0903); succinyl-CoA synthetase beta subunit: sucC (NMCC_0902).
